One subsystem of Andres (Talon-Jost/SynCom), a genome-scale metabolic model of an organism or community that the file does not name: 16 reactions and 4 genes.

- ATP + 2'-Deoxy-5-hydroxymethylcytidine-5'-diphosphate <=> ADP + 2'-Deoxy-5-hydroxymethylcytidine-5'-triphosphate in the cytosol. ATP:2'-deoxy-5-hydroxymethylcytidine-5'-diphosphate phosphotransferase (EC 2.7.4.6), encoded by gnl_DSMZ_unitig_0_quiver_consensus_5731368_5730946.
- ADP + 2'-Deoxy-5-hydroxymethylcytidine-5'-diphosphate <=> H+ + ATP + 5-Hydroxymethyldeoxycytidylate in the cytosol. ATP:5-hydroxymethyldeoxycytidylate phosphotransferase (EC 2.7.4.13, 2.7.4.12), encoded by gnl_DSMZ_unitig_0_quiver_consensus_6871775_6872386.
- ATP + UDP <=> ADP + UTP in the cytosol. ATP:UDP phosphotransferase (EC 2.7.4.6), encoded by gnl_DSMZ_unitig_0_quiver_consensus_5731368_5730946.
- ATP + GDP <=> ADP + GTP in the cytosol. ATP:GDP phosphotransferase (EC 2.7.4.6), encoded by gnl_DSMZ_unitig_0_quiver_consensus_5731368_5730946.
- ATP + NDP <=> ADP + NTP in the cytosol. ATP:nucleoside-diphosphate phosphotransferase (EC 2.7.4.6), encoded by gnl_DSMZ_unitig_0_quiver_consensus_5731368_5730946.
- ATP + CDP <=> ADP + CTP in the cytosol. ATP:CDP phosphotransferase (EC 2.7.4.6), encoded by gnl_DSMZ_unitig_0_quiver_consensus_5731368_5730946.
- ATP + IDP <=> ADP + ITP in the cytosol. ATP:IDP phosphotransferase (EC 2.7.4.6), encoded by gnl_DSMZ_unitig_0_quiver_consensus_5731368_5730946.
- H+ + ATP + dAMP <=> ADP + dADP in the cytosol. ATP:dAMP phosphotransferase (EC 2.7.4.3), encoded by gnl_DSMZ_unitig_0_quiver_consensus_1294377_1295021 or gnl_DSMZ_unitig_0_quiver_consensus_6871775_6872386.
- ATP + dADP <=> ADP + dATP in the cytosol. ATP:dADP phosphotransferase (EC 2.7.4.6), encoded by gnl_DSMZ_unitig_0_quiver_consensus_5731368_5730946.
- H+ + ATP + dGMP <=> ADP + dGDP in the cytosol. ATP:(d)GMP phosphotransferase (EC 2.7.4.8), encoded by gnl_DSMZ_unitig_0_quiver_consensus_6871775_6872386.
- ATP + dGDP <=> ADP + dGTP in the cytosol. ATP:dGDP phosphotransferase (EC 2.7.4.6), encoded by gnl_DSMZ_unitig_0_quiver_consensus_5731368_5730946.
- H+ + ATP + dTMP <=> ADP + dTDP in the cytosol. ATP:dTMP phosphotransferase (EC 2.7.4.12, 2.7.4.13, 2.7.4.9), encoded by gnl_DSMZ_unitig_0_quiver_consensus_1971848_1972477 or gnl_DSMZ_unitig_0_quiver_consensus_6871775_6872386.
- ATP + dTDP <=> ADP + TTP in the cytosol. ATP:dTDP phosphotransferase (EC 2.7.4.6), encoded by gnl_DSMZ_unitig_0_quiver_consensus_5731368_5730946.
- ATP + dCDP <=> ADP + dCTP in the cytosol. ATP:dCDP phosphotransferase (EC 2.7.4.6), encoded by gnl_DSMZ_unitig_0_quiver_consensus_5731368_5730946.
- ATP + dUDP <=> ADP + dUTP in the cytosol. ATP:dUDP phosphotransferase (EC 2.7.4.6), encoded by gnl_DSMZ_unitig_0_quiver_consensus_5731368_5730946.
- ATP + dIDP <=> ADP + dITP in the cytosol. ATP:dIDP phosphotransferase (EC 2.7.4.6), encoded by gnl_DSMZ_unitig_0_quiver_consensus_5731368_5730946.

Subsystem: purine deoxyribonucleosides salvage